Cardiolipin Biosynthesis CL(18:4(6Z,9Z,12Z,15Z)/20:5(5Z,8Z,11Z,14Z,17Z)/20:5(5Z,8Z,11Z,14Z,17Z)/20:2(11Z,14Z)) (SMP0298473)

Organism: Mus musculus
Category: Metabolite Pathway / Metabolic

Description
Cardiolipin (CL) is an important component of the inner mitochondrial membrane where it constitutes about 20% of the total lipid composition. It is essential for the optimal function of numerous enzymes that are involved in mitochondrial energy metabolism (Wikipedia). Cardiolipin biosynthesis occurs mainly in the mitochondria, but there also exists an alternative synthesis route for CDP-diacylglycerol that takes place in the endoplasmic reticulum. This second route may supplement this pathway. All membrane-localized enzymes are coloured dark green in the image. First, dihydroxyacetone phosphate (or glycerone phosphate) from glycolysis is used by the cytosolic enzyme glycerol-3-phosphate dehydrogenase [NAD(+)] to synthesize sn-glycerol 3-phosphate. Second, the mitochondrial outer membrane enzyme glycerol-3-phosphate acyltransferase esterifies an acyl-group to the sn-1 position of sn-glycerol 3-phosphate to form 1-acyl-sn-glycerol 3-phosphate (lysophosphatidic acid or LPA). Third, the enzyme 1-acyl-sn-glycerol-3-phosphate acyltransferase converts LPA into phosphatidic acid (PA or 1,2-diacyl-sn-glycerol 3-phosphate) by esterifying an acyl-group to the sn-2 position of the glycerol backbone. PA is then transferred to the inner mitochondrial membrane to continue cardiolipin synthesis. Fourth, magnesium-dependent phosphatidate cytidylyltransferase catalyzes the conversion of PA into CDP-diacylglycerol. Fifth, CDP-diacylglycerol--glycerol-3-phosphate 3-phosphatidyltransferase synthesizes phosphatidylglycerophosphate (PGP). Sixth, phosphatidylglycerophosphatase and protein-tyrosine phosphatase dephosphorylates PGP to form phosphatidylglycerol (PG). Last, cardiolipin synthase catalyzes the synthesis of cardiolipin by transferring a phosphatidyl group from a second CDP-diacylglycerol to PG. It requires a divalent metal cation cofactor.

Proteins
Glycerol-3-phosphate dehydrogenase [NAD(+)], cytoplasmic (Gpd1, P13707); Glycerol-3-phosphate dehydrogenase [NAD(+)], cytoplasmic (Gpd1, Q5DTS5); 1-Acyl-sn-glycerol-3-phosphate acyltransferase epsilon (Agpat5, Q9D1E8); 1-acyl-sn-glycerol-3-phosphate acyltransferase epsilon (Agpat5, Q8CGN6); Phosphatidate cytidylyltransferase 2 (Cds2, Q99L43); Phosphatidate cytidylyltransferase 2 (Cds2, Q6NSU1); CDP-diacylglycerol--glycerol-3-phosphate 3-phosphatidyltransferase, mitochondrial (Pgs1, Q8BHF7); CDP-diacylglycerol--glycerol-3-phosphate 3-phosphatidyltransferase, mitochondrial (Pgs1, Q8R4R7); Phosphatidylglycerophosphatase and protein-tyrosine phosphatase 1 (Ptpmt1, Q66GT5); Phosphatidylglycerophosphatase and protein-tyrosine phosphatase 1 (Ptpmt1, Q9D622); Glycerol-3-phosphate acyltransferase; Cardiolipin synthase

Genes in the diagram
Gpam, Crls1

Metabolites
Coenzyme A; Cytidine monophosphate; Cytidine triphosphate; Dihydroxyacetone phosphate; Eicosapentaenoyl-CoA; Glycerol 3-phosphate; Hydrogen Ion; LysoPA(18:4(6Z,9Z,12Z,15Z)/0:0); NAD; NADH; PA(18:4(6Z,9Z,12Z,15Z)/20:5(5Z,8Z,11Z,14Z,17Z)); PG(16:0/16:0); Phosphate; Pyrophosphate; Stearidonoyl-CoA; Water

Reactions among these elements
1. Dihydroxyacetone phosphate + NADH => Glycerol 3-phosphate + NAD; catalysed by Glycerol-3-phosphate dehydrogenase [NAD(+)], cytoplasmic (Gpd1)
2. Stearidonoyl-CoA + Glycerol 3-phosphate => Coenzyme A + LysoPA(18:4(6Z,9Z,12Z,15Z)/0:0); catalysed by Glycerol-3-phosphate acyltransferase (Gpam)
3. LysoPA(18:4(6Z,9Z,12Z,15Z)/0:0) + Eicosapentaenoyl-CoA => Coenzyme A + PA(18:4(6Z,9Z,12Z,15Z)/20:5(5Z,8Z,11Z,14Z,17Z)); catalysed by 1-Acyl-sn-glycerol-3-phosphate acyltransferase epsilon

References
PMID 3027100, PMID 3755721, PMID 3015943, PMID 1721057, PMID 16682971, PMID 16141072